AGORA2 Escherichia coli 9 1649: Alanine and aspartate metabolism
Organism: Escherichia coli 9 1649
12 reactions and 21 genes.

- L-alanine <-> D-alanine in the cytosol. Alanine Racemase (EC 5.1.1.1), encoded by 869685.3.356.peg or 869685.3.2263.peg.
- 2 D-alanine + ATP -> ADP + D-Alanyl-D-alanine + H+ + phosphate in the cytosol. D-alanine--D-alanine ligase (EC 6.3.2.4), no gene assigned.
- D-alanine + FAD + H2O -> FADH2 + Ammonium + Pyruvate in the cytosol. D-Amino acid dehydrogenase (EC 1.4.99.1), encoded by EC91649_RS13570 or WP_001266908.1.
- N-acetyl-L-aspartate(2-) + H2O -> Acetate + L-aspartate in the cytosol. N-Acetyl-L-Aspartate Amidohydrolase (EC 3.5.1.15), encoded by EC91649_RS15770.
- L-aspartate + ATP + L-citrulline -> AMP + N(omega)-(L-Arginino)succinate + H+ + Diphosphate in the cytosol. Argininosuccinate Synthase (EC 6.3.4.5), encoded by 869685.3.4316_23.peg.
- N(omega)-(L-Arginino)succinate <-> L-arginine + Fumarate in the cytosol. Argininosuccinate Lyase (EC 4.3.2.1), encoded by 869685.3.2163_25.peg or 869685.3.255_26.peg.
- L-aspartate + ATP + L-glutamine + H2O -> AMP + L-asparagine + L-glutamate + H+ + Diphosphate in the cytosol. Asparagine Synthase (Glutamine-Hydrolysing) (EC 6.3.5.4), encoded by 869685.3.1530_11.peg.
- L-aspartate + ATP + Ammonium <-> ADP + L-asparagine + H+ + phosphate in the cytosol. L Aspartate ammonia ligase ADP forming, encoded by EC91649_RS23255.
- L-asparagine + H2O -> L-aspartate + Ammonium in the cytosol. L-Asparagine Amidohydrolase / Cyanoamino Acid Metabolism / Nitrogen Metabolism Ec:3.5.1.1 Ec:3.5.1.38, encoded by 869685.3.2785_16.peg or 869685.3.4059_15.peg.
- L-aspartate + ATP + Ammonium -> AMP + L-asparagine + H+ + Diphosphate in the cytosol. asparagine synthetase (EC 6.3.1.1), encoded by 869685.3.4920.peg.
- L-aspartate -> Fumarate + Ammonium in the cytosol. L-aspartase (EC 4.3.1.1), encoded by EC91649_RS06345 or WP_000069437.1.
- 2-Oxoglutarate + L-aspartate <-> L-glutamate + Oxaloacetate in the cytosol. Aspartate Transaminase (EC 2.6.1.1), encoded by 869685.3.1891.peg or 869685.3.1993.peg or 869685.3.2468.peg or 869685.3.3741.peg or 869685.3.704.peg or 869685.3.795.peg.

Genes: 869685.3.356.peg, 869685.3.2263.peg, 869685.3.2163_25.peg, 869685.3.255_26.peg, 869685.3.4316_23.peg, 869685.3.1530_11.peg, 869685.3.4920.peg, EC91649_RS23255, EC91649_RS06345, WP_000069437.1, 869685.3.1891.peg, 869685.3.1993.peg, 869685.3.2468.peg, 869685.3.3741.peg, 869685.3.704.peg, 869685.3.795.peg, EC91649_RS13570, WP_001266908.1, EC91649_RS15770, 869685.3.2785_16.peg, 869685.3.4059_15.peg